One subsystem of EMBL GEMs Streptococcus pyogenes M1 GAS SF370, a genome-scale metabolic model of Streptococcus pyogenes M1 GAS SF370: 19 reactions and 19 genes.
The model file names no subsystems; reactions are grouped by the subsystem or pathway that their identifiers have in BiGG, VMH, KEGG or MetaCyc, so a group may be only a fragment of its pathway.

reaction | equation | compartment | EC | gene rule | PMID
Alcohol dehydrogenase (ethanol, NADP) | Ethanol + NADP+ <-> Acetaldehyde + H+ + NADPH | cytosol | 1.1.1.1, 1.1.1.184, 1.1.1.2 | NP_269267.1 | -
Enolase | D-Glycerate 2-phosphate <-> H2O + Phosphoenolpyruvate | cytosol | 4.2.1.11 | NP_268959.1 | -
Pyruvate kinase | ADP + H+ + Phosphoenolpyruvate -> ATP + Pyruvate | cytosol | 2.7.1.40 | NP_269409.1 | -
L-lactate dehydrogenase | L-Lactate + NAD+ <-> H+ + NADH + Pyruvate | cytosol | 1.1.1.27 | NP_269302.1 | -
Glucose 6 phosphate isomerase | Beta D glucose 6 phosphate <-> D-Fructose 6-phosphate | cytosol | 5.3.1.9 | - | -
Phosphofructokinase | ATP + D-Fructose 6-phosphate -> ADP + D-Fructose 1,6-bisphosphate + H+ | cytosol | 2.7.1.11 | NP_269410.1 | -
Fructose-bisphosphate aldolase | D-Fructose 1,6-bisphosphate <-> Dihydroxyacetone phosphate + Glyceraldehyde 3-phosphate | cytosol | 4.1.2.13 | NP_269879.1 | -
Triose-phosphate isomerase | Dihydroxyacetone phosphate <-> Glyceraldehyde 3-phosphate | cytosol | 5.3.1.1 | NP_268866.1 | -
Glyceraldehyde-3-phosphate dehydrogenase | Glyceraldehyde 3-phosphate + NAD+ + Phosphate <-> 3-Phospho-D-glyceroyl phosphate + H+ + NADH | cytosol | 1.2.1.59 | NP_268627.1 | -
Phosphoglycerate kinase | 3-Phospho-D-glycerate + ATP <-> 3-Phospho-D-glyceroyl phosphate + ADP | cytosol | 2.7.2.3 | NP_269873.1 | -
Glucose-6-phosphate isomerase | D-Glucose 6-phosphate <-> D-Fructose 6-phosphate | cytosol | 5.3.1.9 | NP_268583.1 | -
Phosphoglycerate mutase | D-Glycerate 2-phosphate <-> 3-Phospho-D-glycerate | cytosol | 5.4.2.12 | NP_268855.1 or NP_269094.1 or NP_269517.2 or NP_269785.1 | -
Glucose-6-phosphate phosphatase | D-Glucose 6-phosphate + H2O -> D-Glucose + Phosphate | cytosol | 3.1.3.9 | NP_268831.1 | -
Hexokinase (D-glucose:ATP) | ATP + D-Glucose -> ADP + D-Glucose 6-phosphate + H+ | cytosol | 2.7.1.2 | NP_268612.1 or NP_269602.1 | -
1,4-alpha-glucan branching enzyme (glycogen -> bglycogen) | Glycogen -> Branching glycogen | cytosol | 2.4.1.18 | - | -
Glycogen phosphorylase | Branching glycogen + Phosphate -> D-Glucose 1-phosphate | cytosol | 2.4.1.1 | NP_269418.1 | -
Glucose-1-phosphate adenylyltransferase | ATP + D-Glucose 1-phosphate + H+ -> ADPglucose + Diphosphate | cytosol | 2.7.7.27 | NP_268587.1 | -
Glycogen synthase (ADPGlc) | ADPglucose -> ADP + Glycogen + H+ | cytosol | 2.4.1.21 | - | -
Glycogen phosphorylase | Glycogen + Phosphate -> D-Glucose 1-phosphate | cytosol | - | NP_269418.1 | -

Subsystem: Glycolysis / Gluconeogenesis